A KEGG organism pathway
Organism: Galdieria sulphuraria (Eukaryotes > Plants > Red algae > Bangiophyceae) (part 3 of 8)
The steps and any description are KEGG's general ones. This genome's genes are matched to them by orthology.

Reaction sequence 41 (genes listed for only part of it):
(2) N-Acetyl-D-glucosaminyldiphosphodolichol <=> N,N'-Chitobiosyldiphosphodolichol. UDP-N-acetyl-D-glucosamine + N-Acetyl-D-glucosaminyldiphosphodolichol <=> UDP + N,N'-Chitobiosyldiphosphodolichol (R05970, EC 2.4.1.141). Catalysed by beta-1,4-N-acetylglucosaminyltransferase: Gasu_36100; beta-1,4-N-acetylglucosaminyltransferase: Gasu_37380.
(3) N,N'-Chitobiosyldiphosphodolichol <=> (GlcNAc)2 (Man)1 (PP-Dol)1. GDP-D-mannose + N,N'-Chitobiosyldiphosphodolichol <=> GDP + G00003 (R05972, EC 2.4.1.142). Catalysed by beta-1,4-mannosyltransferase: Gasu_12290.
(4) (GlcNAc)2 (Man)1 (PP-Dol)1 <=> (GlcNAc)2 (Man)2 (PP-Dol)1. GDP-D-mannose + G00003 <=> GDP + G00004 (R05973, EC 2.4.1.132). Catalysed by alpha-1,3/alpha-1,6-mannosyltransferase: Gasu_57500.
(5) (GlcNAc)2 (Man)2 (PP-Dol)1 <=> (GlcNAc)2 (Man)3 (PP-Dol)1. GDP-D-mannose + G00004 <=> GDP + G00005 (R06238, EC 2.4.1.257). Catalysed by alpha-1,3/alpha-1,6-mannosyltransferase: Gasu_57500.
(6) (GlcNAc)2 (Man)3 (PP-Dol)1 <=> (GlcNAc)2 (Man)4 (PP-Dol)1. G00005 + GDP-D-mannose <=> G10526 + GDP (R06127, EC 2.4.1.131). Catalysed by alpha-1,2-mannosyltransferase: Gasu_42280.
(7) (GlcNAc)2 (Man)4 (PP-Dol)1 <=> (GlcNAc)2 (Man)5 (PP-Dol)1. G10526 + GDP-D-mannose <=> G00006 + GDP (R06128, EC 2.4.1.131). Catalysed by alpha-1,2-mannosyltransferase: Gasu_42280.
(8) (GlcNAc)2 (Man)5 (PP-Dol)1 <=> (GlcNAc)2 (Man)6 (PP-Dol)1. Dolichyl phosphate D-mannose + G00006 <=> Dolichyl phosphate + G10595 (R06258, EC 2.4.1.258). Catalysed by alpha-1,3-mannosyltransferase: Gasu_08400.
(9) (GlcNAc)2 (Man)6 (PP-Dol)1 <=> (GlcNAc)2 (Man)7 (PP-Dol)1. Dolichyl phosphate D-mannose + G10595 <=> Dolichyl phosphate + G10596 (R06259, EC 2.4.1.259). Catalysed by alpha-1,2-mannosyltransferase: Gasu_08940.
(10) (GlcNAc)2 (Man)7 (PP-Dol)1 <=> (GlcNAc)2 (Man)8 (PP-Dol)1. Dolichyl phosphate D-mannose + G10596 <=> Dolichyl phosphate + G10597 (R06260, EC 2.4.1.260). Catalysed by alpha-1,6-mannosyltransferase: Gasu_59850.
(11) (GlcNAc)2 (Man)8 (PP-Dol)1 <=> (GlcNAc)2 (Man)9 (PP-Dol)1. Dolichyl phosphate D-mannose + G10597 <=> Dolichyl phosphate + G00007 (R06261, EC 2.4.1.261). Catalysed by alpha-1,2-mannosyltransferase: Gasu_08940.
(12) From the substrate of step 1: Dolichyl phosphate <=> Dolichyl beta-D-glucosyl phosphate. UDP-glucose + Dolichyl phosphate <=> UDP + Dolichyl beta-D-glucosyl phosphate (R01005, EC 2.4.1.117). Catalysed by dolichyl-phosphate beta-glucosyltransferase: Gasu_03770.
(13) Dolichyl beta-D-glucosyl phosphate + (GlcNAc)2 (Man)9 (PP-Dol)1 <=> (Glc)1 (GlcNAc)2 (Man)9 (PP-Dol)1. Dolichyl D-glucosyl phosphate + G00007 <=> Dolichyl phosphate + G10598 (R06262, EC 2.4.1.267). Catalysed by alpha-1,3-glucosyltransferase: Gasu_29940.
(14) (Glc)1 (GlcNAc)2 (Man)9 (PP-Dol)1 <=> (Glc)2 (GlcNAc)2 (Man)9 (PP-Dol)1. Reaction R06263. No gene is listed for this step.
(15) (Glc)2 (GlcNAc)2 (Man)9 (PP-Dol)1 <=> (Glc)3 (GlcNAc)2 (Man)9 (PP-Dol)1. Dolichyl D-glucosyl phosphate + G10599 <=> Dolichyl phosphate + G00008 (R06264, EC 2.4.1.256). Catalysed by alpha-1,2-glucosyltransferase: Gasu_44200.

Reaction sequence 42:
(1) Acetyl-CoA + Oxaloacetate <=> Citrate. Reaction R00351 (Gasu_20130, Gasu_29750, Gasu_49600, Gasu_54100, Gasu_62510), as in step 1 of reaction sequence 10.
(2) Citrate <=> Isocitrate. Reaction R01325 (Gasu_24420), as in step 2 of reaction sequence 10. Then: Reaction R01900 (Gasu_24420), as in step 2 of reaction sequence 10. Alternatively: Reaction R01324 (Gasu_24420), as in step 2 of reaction sequence 10.
(3) Isocitrate <=> 2-Oxoglutarate. Reaction R01899 (Gasu_16070), as in step 3 of reaction sequence 10. Then: Reaction R00268 (Gasu_16070), as in step 3 of reaction sequence 10. Alternatively: Reaction R00267 (Gasu_16070), as in step 3 of reaction sequence 10. Alternatively: Reaction R00709 (Gasu_48810, Gasu_55090), as in step 3 of reaction sequence 10.
(4) 2-Oxoglutarate + Enzyme N6-(lipoyl)lysine => [Dihydrolipoyllysine-residue succinyltransferase] S-succinyldihydrolipoyllysine. 2-Oxoglutarate + Thiamin diphosphate <=> 3-Carboxy-1-hydroxypropyl-ThPP + CO2 (R00621, EC 1.2.4.2). Catalysed by 2-oxoglutarate dehydrogenase E1 component: Gasu_10700, Gasu_23210. Then: 3-Carboxy-1-hydroxypropyl-ThPP + Enzyme N6-(lipoyl)lysine <=> [Dihydrolipoyllysine-residue succinyltransferase] S-succinyldihydrolipoyllysine + Thiamin diphosphate (R03316, EC 1.2.4.2). Catalysed by 2-oxoglutarate dehydrogenase E1 component: Gasu_10700, Gasu_23210. Alternatively: 2-Oxoglutarate + Enzyme N6-(lipoyl)lysine <=> [Dihydrolipoyllysine-residue succinyltransferase] S-succinyldihydrolipoyllysine + CO2 (R01700, EC 1.2.4.2). Catalysed by 2-oxoglutarate dehydrogenase E1 component: Gasu_10700, Gasu_23210.
(5) [Dihydrolipoyllysine-residue succinyltransferase] S-succinyldihydrolipoyllysine => Succinyl-CoA + Enzyme N6-(dihydrolipoyl)lysine. Succinyl-CoA + Enzyme N6-(dihydrolipoyl)lysine <=> CoA + [Dihydrolipoyllysine-residue succinyltransferase] S-succinyldihydrolipoyllysine (R02570, EC 2.3.1.61). Catalysed by 2-oxoglutarate dehydrogenase E2 component (dihydrolipoamide succinyltransferase): Gasu_32380.
(6) Enzyme N6-(dihydrolipoyl)lysine <=> Enzyme N6-(lipoyl)lysine. Reaction R07618 (Gasu_15110, Gasu_58060), as in step 4 of reaction sequence 6.
(7) Succinyl-CoA <=> Succinate. GTP + Succinate + CoA <=> GDP + Orthophosphate + Succinyl-CoA (R00432, EC 6.2.1.4). Catalysed by succinyl-CoA synthetase alpha subunit: Gasu_11120; succinyl-CoA synthetase beta subunit: Gasu_22120. Alternatively: ITP + Succinate + CoA <=> IDP + Orthophosphate + Succinyl-CoA (R00727, EC 6.2.1.4). Catalysed by succinyl-CoA synthetase alpha subunit: Gasu_11120; succinyl-CoA synthetase beta subunit: Gasu_22120.
(8) Succinate <=> Fumarate. Quinone + Succinate <=> Hydroquinone + Fumarate (R02164, EC 1.3.5.1). Catalysed by succinate dehydrogenase (ubiquinone) flavoprotein subunit: Gasu_13120.
(9) Fumarate <=> (S)-Malate. (S)-Malate <=> Fumarate + H2O (R01082, EC 4.2.1.2). Catalysed by fumarate hydratase, class II: Gasu_00620.
(10) (S)-Malate <=> Oxaloacetate. Reaction R00342 (Gasu_29530, Gasu_00540, Gasu_34250), as in step 2 of reaction sequence 37.

Reaction sequence 43 (genes listed for only part of it):
(1) alpha-D-Glucose <=> alpha-D-Glucose 6-phosphate. Reaction R01786 (Gasu_04750), as in step 1 of reaction sequence 30.
(2) alpha-D-Glucose 6-phosphate <=> D-Fructose 6-phosphate. Reaction R13199 (Gasu_20100, Gasu_55050), as in step 9 of reaction sequence 3.
(3) D-Fructose 6-phosphate <=> D-Fructose 1,6-bisphosphate. ATP + D-Fructose 6-phosphate <=> ADP + D-Fructose 1,6-bisphosphate (R00756, EC 2.7.1.11). Catalysed by 6-phosphofructokinase 1: Gasu_03140, Gasu_21800, Gasu_33590, Gasu_60050.
(4) D-Fructose 1,6-bisphosphate <=> Glycerone phosphate + D-Glyceraldehyde 3-phosphate. Reaction R01068 (Gasu_01050, Gasu_29160, Gasu_44510, Gasu_51810, Gasu_63700), as in step 5 of reaction sequence 2.
(5) Glycerone phosphate <=> D-Glyceraldehyde 3-phosphate. Reaction R01015 (Gasu_29840), as in step 4 of reaction sequence 2.
(6) D-Glyceraldehyde 3-phosphate <=> 3-Phospho-D-glyceroyl phosphate. Reaction R01061 (Gasu_04650), as in step 3 of reaction sequence 2. Alternatively: Reaction R01063 (Gasu_48130), as in step 3 of reaction sequence 2.
(7) 3-Phospho-D-glyceroyl phosphate <=> 3-Phospho-D-glycerate. Reaction R01512 (Gasu_00270, Gasu_34520), as in step 2 of reaction sequence 2.
(8) 3-Phospho-D-glycerate <=> 2-Phospho-D-glycerate. Reaction R01518. No gene is listed for this step.
(9) 2-Phospho-D-glycerate <=> Phosphoenolpyruvate. 2-Phospho-D-glycerate <=> Phosphoenolpyruvate + H2O (R00658, EC 4.2.1.11). Catalysed by enolase 1/2/3: Gasu_21490.
(10) Phosphoenolpyruvate <=> Pyruvate. ATP + Pyruvate <=> ADP + Phosphoenolpyruvate (R00200, EC 2.7.1.40). Catalysed by pyruvate kinase: Gasu_05980, Gasu_43260, Gasu_48930, Gasu_52590.

Reaction sequence 44 (genes listed for only part of it):
(1) Pyruvate <=> (S)-2-Acetolactate. Reaction R00226. No gene is listed for this step.
(2) (S)-2-Acetolactate <=> 3-Hydroxy-3-methyl-2-oxobutanoic acid (R05071, EC 1.1.1.86). Catalysed by ketol-acid reductoisomerase: Gasu_39250.
(3) 3-Hydroxy-3-methyl-2-oxobutanoic acid => (R)-2,3-Dihydroxy-3-methylbutanoate. (R)-2,3-Dihydroxy-3-methylbutanoate + NADP+ <=> 3-Hydroxy-3-methyl-2-oxobutanoic acid + NADPH + H+ (R04440, EC 1.1.1.86). Catalysed by ketol-acid reductoisomerase: Gasu_39250.
  Alternative to steps 2-3: (S)-2-Acetolactate => (R)-2,3-Dihydroxy-3-methylbutanoate. (R)-2,3-Dihydroxy-3-methylbutanoate + NADP+ <=> (S)-2-Acetolactate + NADPH + H+ (R04439, EC 1.1.1.86). Catalysed by ketol-acid reductoisomerase: Gasu_39250.
(4) (R)-2,3-Dihydroxy-3-methylbutanoate <=> 3-Methyl-2-oxobutanoic acid. (R)-2,3-Dihydroxy-3-methylbutanoate <=> 3-Methyl-2-oxobutanoic acid + H2O (R04441, EC 4.2.1.9). Catalysed by dihydroxy-acid dehydratase: Gasu_53750.
(5) 3-Methyl-2-oxobutanoic acid <=> L-Valine. L-Valine + 2-Oxoglutarate <=> 3-Methyl-2-oxobutanoic acid + L-Glutamate (R01214, EC 2.6.1.42). Catalysed by branched-chain amino acid aminotransferase: Gasu_03710, Gasu_09410.
(6) New starting compound: 2-Oxobutanoate <=> (S)-2-Aceto-2-hydroxybutanoate. Reaction R08648. No gene is listed for this step.
(7) (S)-2-Aceto-2-hydroxybutanoate <=> (R)-3-Hydroxy-3-methyl-2-oxopentanoate (R05069, EC 1.1.1.86). Catalysed by ketol-acid reductoisomerase: Gasu_39250.
(8) (R)-3-Hydroxy-3-methyl-2-oxopentanoate => (R)-2,3-Dihydroxy-3-methylpentanoate. (R)-2,3-Dihydroxy-3-methylpentanoate + NADP+ <=> (R)-3-Hydroxy-3-methyl-2-oxopentanoate + NADPH + H+ (R05068, EC 1.1.1.86). Catalysed by ketol-acid reductoisomerase: Gasu_39250.
(9) (R)-2,3-Dihydroxy-3-methylpentanoate <=> (S)-3-Methyl-2-oxopentanoic acid. (R)-2,3-Dihydroxy-3-methylpentanoate <=> (S)-3-Methyl-2-oxopentanoic acid + H2O (R05070, EC 4.2.1.9). Catalysed by dihydroxy-acid dehydratase: Gasu_53750.
(10) (S)-3-Methyl-2-oxopentanoic acid <=> L-Isoleucine. L-Isoleucine + 2-Oxoglutarate <=> (S)-3-Methyl-2-oxopentanoic acid + L-Glutamate (R02199, EC 2.6.1.42). Catalysed by branched-chain amino acid aminotransferase: Gasu_03710, Gasu_09410.

Reaction sequence 45 (genes listed for only part of it):
(1) L-Lysine <=> N6-(L-1,3-Dicarboxypropyl)-L-lysine. N6-(L-1,3-Dicarboxypropyl)-L-lysine + NADP+ + H2O <=> L-Lysine + 2-Oxoglutarate + NADPH + H+ (R00716, EC 1.5.1.8). Catalysed by alpha-aminoadipic semialdehyde synthase: Gasu_48290.
(2) N6-(L-1,3-Dicarboxypropyl)-L-lysine <=> L-2-Aminoadipate 6-semialdehyde. N6-(L-1,3-Dicarboxypropyl)-L-lysine + NAD+ + H2O <=> L-Glutamate + L-2-Aminoadipate 6-semialdehyde + NADH + H+ (R02313, EC 1.5.1.9). Catalysed by alpha-aminoadipic semialdehyde synthase: Gasu_48290.
(3) L-2-Aminoadipate 6-semialdehyde <=> L-2-Aminoadipate. L-2-Aminoadipate 6-semialdehyde + NAD+ + H2O <=> L-2-Aminoadipate + NADH + H+ (R03102, EC 1.2.1.31). Catalysed by aldehyde dehydrogenase family 7 member A1: Gasu_48300. Alternatively: L-2-Aminoadipate 6-semialdehyde + NADP+ + H2O <=> L-2-Aminoadipate + NADPH + H+ (R03103, EC 1.2.1.31). Catalysed by aldehyde dehydrogenase family 7 member A1: Gasu_48300.
(4) L-2-Aminoadipate <=> 2-Oxoadipate. Reaction R01939. No gene is listed for this step.
(5) 2-Oxoadipate + Enzyme N6-(lipoyl)lysine => [Dihydrolipoyllysine-residue succinyltransferase] S-glutaryldihydrolipoyllysine. Reaction R01940 or R13166 then R13167. No gene is listed for this step.
(6) [Dihydrolipoyllysine-residue succinyltransferase] S-glutaryldihydrolipoyllysine => Glutaryl-CoA. Glutaryl-CoA + Enzyme N6-(dihydrolipoyl)lysine <=> CoA + [Dihydrolipoyllysine-residue succinyltransferase] S-glutaryldihydrolipoyllysine (R02571, EC 2.3.1.61). Catalysed by 2-oxoglutarate dehydrogenase E2 component (dihydrolipoamide succinyltransferase): Gasu_32380.
  Alternative to steps 5-6: 2-Oxoadipate <=> Glutaryl-CoA. 2-Oxoadipate + CoA + NAD+ <=> Glutaryl-CoA + CO2 + NADH + H+ (R01933, EC 1.2.1.-). Catalysed by dihydrolipoyl dehydrogenase: Gasu_15110, Gasu_58060; 2-oxoglutarate dehydrogenase E2 component (dihydrolipoamide succinyltransferase): Gasu_32380.
(7) New starting compound: Enzyme N6-(dihydrolipoyl)lysine <=> Enzyme N6-(lipoyl)lysine. Reaction R07618 (Gasu_15110, Gasu_58060), as in step 4 of reaction sequence 6.
(8) From the product of step 6: Glutaryl-CoA <=> Crotonoyl-CoA. Glutaryl-CoA + Electron-transferring flavoprotein <=> Crotonoyl-CoA + Reduced electron-transferring flavoprotein + CO2 (R02488, EC 1.3.8.6). Catalysed by glutaryl-CoA dehydrogenase: Gasu_45590.
(9) Crotonoyl-CoA <=> (S)-3-Hydroxybutanoyl-CoA. Reaction R03026 (Gasu_52740), as in step 26 of reaction sequence 40.
(10) (S)-3-Hydroxybutanoyl-CoA <=> Acetoacetyl-CoA. Reaction R01975 (Gasu_52740), as in step 27 of reaction sequence 40.

Reaction sequence 46 (genes listed for only part of it):
(1) trans,trans-Farnesyl diphosphate <=> Presqualene diphosphate. 2 trans,trans-Farnesyl diphosphate <=> Diphosphate + Presqualene diphosphate (R00702, EC 2.5.1.21). Catalysed by farnesyl-diphosphate farnesyltransferase: Gasu_00950.
(2) Presqualene diphosphate <=> Squalene. Presqualene diphosphate + NADPH + H+ <=> Diphosphate + Squalene + NADP+ (R02872, EC 2.5.1.21). Catalysed by farnesyl-diphosphate farnesyltransferase: Gasu_00950.
(3) Squalene <=> (S)-2,3-Epoxysqualene. Squalene + Oxygen + [Reduced NADPH---hemoprotein reductase] <=> (S)-2,3-Epoxysqualene + [Oxidized NADPH---hemoprotein reductase] + H2O (R02874, EC 1.14.14.17). Catalysed by squalene monooxygenase: Gasu_30550.
(4) (S)-2,3-Epoxysqualene <=> Lanosterol. Reaction R03199. No gene is listed for this step.
(5) Lanosterol <=> 4,4-Dimethyl-5alpha-cholesta-8,14,24-trien-3beta-ol. Lanosterol + 3 [Reduced NADPH---hemoprotein reductase] + 3 Oxygen <=> 4,4-Dimethyl-5alpha-cholesta-8,14,24-trien-3beta-ol + Formate + 3 [Oxidized NADPH---hemoprotein reductase] + 4 H2O (R05640, EC 1.14.14.154). Catalysed by sterol 14alpha-demethylase: Gasu_06490.
(6) 4,4-Dimethyl-5alpha-cholesta-8,14,24-trien-3beta-ol <=> 14-Demethyllanosterol. 14-Demethyllanosterol + NADP+ <=> 4,4-Dimethyl-5alpha-cholesta-8,14,24-trien-3beta-ol + NADPH + H+ (R05639, EC 1.3.1.70). Catalysed by Delta14-sterol reductase: Gasu_18960.
(7) 14-Demethyllanosterol <=> 4alpha-Methylzymosterol-4-carboxylate. Reaction R07509. No gene is listed for this step.
(8) 4alpha-Methylzymosterol-4-carboxylate <=> 3-Keto-4-methylzymosterol. 4alpha-Methylzymosterol-4-carboxylate + NADP+ <=> 3-Keto-4-methylzymosterol + NADPH + H+ + CO2 (R07494, EC 1.1.1.170). Catalysed by sterol-4alpha-carboxylate 3-dehydrogenase (decarboxylating): Gasu_22080.
(9) 3-Keto-4-methylzymosterol <=> 4alpha-Methylzymosterol. Reaction R07495. No gene is listed for this step.
(10) 4alpha-Methylzymosterol <=> 4alpha-Carboxy-5alpha-cholesta-8,24-dien-3beta-ol. Reaction R12403. No gene is listed for this step.
(11) 4alpha-Carboxy-5alpha-cholesta-8,24-dien-3beta-ol <=> Zymosterone. 4alpha-Carboxy-5alpha-cholesta-8,24-dien-3beta-ol + NADP+ <=> Zymosterone + NADPH + H+ + CO2 (R12404, EC 1.1.1.170). Catalysed by sterol-4alpha-carboxylate 3-dehydrogenase (decarboxylating): Gasu_22080.
(12) Zymosterone <=> Zymosterol. Reaction R12405. No gene is listed for this step.
(13) Zymosterol <=> Fecosterol. S-Adenosyl-L-methionine + Zymosterol <=> S-Adenosyl-L-homocysteine + Fecosterol (R04427, EC 2.1.1.41). Catalysed by sterol 24-C-methyltransferase: Gasu_26310, Gasu_60150.
(14) Fecosterol <=> Episterol. Reaction R07497. No gene is listed for this step.
(15) Episterol <=> 5-Dehydroepisterol. Episterol + 2 Ferrocytochrome b5 + Oxygen + 2 H+ <=> 5-Dehydroepisterol + 2 Ferricytochrome b5 + 2 H2O (R07491, EC 1.14.19.20). Catalysed by Delta7-sterol 5-desaturase: Gasu_09900.
(16) 5-Dehydroepisterol <=> Ergosta-5,7,22,24(28)-tetraen-3beta-ol. Reaction R07506. No gene is listed for this step.
(17) Ergosta-5,7,22,24(28)-tetraen-3beta-ol <=> Ergosterol. Reaction R05641. No gene is listed for this step.
(18) Ergosterol <=> Vitamin D2. Ergosterol + hn <=> Vitamin D2 (R03677). Non-enzymatic.

Reaction sequence 47 (genes listed for only part of it):
(1) GTP <=> Formamidopyrimidine nucleoside triphosphate. GTP + H2O <=> Formamidopyrimidine nucleoside triphosphate (R00428, EC 3.5.4.16). Catalysed by GTP cyclohydrolase IA: Gasu_61150.
(2) Formamidopyrimidine nucleoside triphosphate <=> 2,5-Diaminopyrimidine nucleoside triphosphate. Formamidopyrimidine nucleoside triphosphate + H2O <=> 2,5-Diaminopyrimidine nucleoside triphosphate + Formate (R05046, EC 3.5.4.16). Catalysed by GTP cyclohydrolase IA: Gasu_61150.
(3) 2,5-Diaminopyrimidine nucleoside triphosphate <=> 2,5-Diamino-6-(5'-triphosphoryl-3',4'-trihydroxy-2'-oxopentyl)-amino-4-oxopyrimidine (R05048, EC 3.5.4.16). Catalysed by GTP cyclohydrolase IA: Gasu_61150.
(4) 2,5-Diamino-6-(5'-triphosphoryl-3',4'-trihydroxy-2'-oxopentyl)-amino-4-oxopyrimidine <=> 7,8-Dihydroneopterin 3'-triphosphate. 7,8-Dihydroneopterin 3'-triphosphate + H2O <=> 2,5-Diamino-6-(5'-triphosphoryl-3',4'-trihydroxy-2'-oxopentyl)-amino-4-oxopyrimidine (R04639, EC 3.5.4.16). Catalysed by GTP cyclohydrolase IA: Gasu_61150.
(5) 7,8-Dihydroneopterin 3'-triphosphate <=> 6-(Hydroxymethyl)-7,8-dihydropterin. Reaction R11719. No gene is listed for this step.
(6) 6-(Hydroxymethyl)-7,8-dihydropterin <=> 6-Hydroxymethyl-7,8-dihydropterin diphosphate. ATP + 6-(Hydroxymethyl)-7,8-dihydropterin <=> AMP + 6-Hydroxymethyl-7,8-dihydropterin diphosphate (R03503, EC 2.7.6.3). Catalysed by 2-amino-4-hydroxy-6-hydroxymethyldihydropteridine diphosphokinase / dihydropteroate synthase: Gasu_52790.
(7) 6-Hydroxymethyl-7,8-dihydropterin diphosphate <=> Dihydropteroate. 6-Hydroxymethyl-7,8-dihydropterin diphosphate + 4-Aminobenzoate <=> Diphosphate + Dihydropteroate (R03067, EC 2.5.1.15). Catalysed by 2-amino-4-hydroxy-6-hydroxymethyldihydropteridine diphosphokinase / dihydropteroate synthase: Gasu_52790.
  Alternative to steps 6-7: 6-(Hydroxymethyl)-7,8-dihydropterin <=> Dihydropteroate. 6-(Hydroxymethyl)-7,8-dihydropterin + 4-Aminobenzoate <=> Dihydropteroate + H2O (R03066, EC 2.5.1.15). Catalysed by 2-amino-4-hydroxy-6-hydroxymethyldihydropteridine diphosphokinase / dihydropteroate synthase: Gasu_52790.
(8) Dihydropteroate <=> Dihydrofolate. Reaction R02237. No gene is listed for this step.
(9) Dihydrofolate <=> Tetrahydrofolate. Tetrahydrofolate + NAD+ <=> Dihydrofolate + NADH + H+ (R00936, EC 1.5.1.3). Catalysed by dihydrofolate reductase / thymidylate synthase: Gasu_03410. Alternatively: Tetrahydrofolate + NADP+ <=> Dihydrofolate + NADPH + H+ (R00939, EC 1.5.1.3). Catalysed by dihydrofolate reductase / thymidylate synthase: Gasu_03410.

Reaction sequence 48 (genes listed for only part of it):
(1) Phytyl diphosphate + Homogentisate <=> 2-Methyl-6-phytylquinol. Phytyl diphosphate + Homogentisate <=> 2-Methyl-6-phytylquinol + Diphosphate + CO2 (R07500, EC 2.5.1.115). Catalysed by homogentisate phytyltransferase / homogentisate geranylgeranyltransferase: Gasu_32880.
(2) 2-Methyl-6-phytylquinol <=> 2,3-Dimethyl-5-phytylquinol. 2-Methyl-6-phytylquinol + S-Adenosyl-L-methionine <=> 2,3-Dimethyl-5-phytylquinol + S-Adenosyl-L-homocysteine (R07501, EC 2.1.1.295). Catalysed by MPBQ/MSBQ methyltransferase: Gasu_48400.
(3) 2,3-Dimethyl-5-phytylquinol <=> gamma-Tocopherol. Reaction R07502. No gene is listed for this step.
(4) gamma-Tocopherol <=> alpha-Tocopherol. S-Adenosyl-L-methionine + gamma-Tocopherol <=> S-Adenosyl-L-homocysteine + alpha-Tocopherol (R07236, EC 2.1.1.95). Catalysed by tocopherol O-methyltransferase: Gasu_24450.
(5) From the product of step 1: 2-Methyl-6-phytylquinol <=> delta-Tocopherol. Reaction R07503. No gene is listed for this step.
(6) delta-Tocopherol <=> beta-Tocopherol. delta-Tocopherol + S-Adenosyl-L-methionine <=> beta-Tocopherol + S-Adenosyl-L-homocysteine (R07504, EC 2.1.1.95). Catalysed by tocopherol O-methyltransferase: Gasu_24450.
(7) From the substrate of step 1: Geranylgeranyl diphosphate + Homogentisate <=> 6-Geranylgeranyl-2-methylbenzene-1,4-diol. Geranylgeranyl diphosphate + Homogentisate <=> Diphosphate + 6-Geranylgeranyl-2-methylbenzene-1,4-diol + CO2 (R10708, EC 2.5.1.116). Catalysed by homogentisate phytyltransferase / homogentisate geranylgeranyltransferase: Gasu_32880.
(8) 6-Geranylgeranyl-2-methylbenzene-1,4-diol <=> 6-Geranylgeranyl-2,3-dimethylbenzene-1,4-diol. S-Adenosyl-L-methionine + 6-Geranylgeranyl-2-methylbenzene-1,4-diol <=> S-Adenosyl-L-homocysteine + 6-Geranylgeranyl-2,3-dimethylbenzene-1,4-diol (R10710, EC 2.1.1.295). Catalysed by MPBQ/MSBQ methyltransferase: Gasu_48400.
(9) 6-Geranylgeranyl-2,3-dimethylbenzene-1,4-diol <=> gamma-Tocotrienol. Reaction R10624. No gene is listed for this step.
(10) gamma-Tocotrienol <=> alpha-Tocotrienol. S-Adenosyl-L-methionine + gamma-Tocotrienol <=> S-Adenosyl-L-homocysteine + alpha-Tocotrienol (R10491, EC 2.1.1.95). Catalysed by tocopherol O-methyltransferase: Gasu_24450.
(11) From the product of step 7: 6-Geranylgeranyl-2-methylbenzene-1,4-diol <=> delta-Tocotrienol. Reaction R10623. No gene is listed for this step.
(12) delta-Tocotrienol <=> beta-Tocotrienol. S-Adenosyl-L-methionine + delta-Tocotrienol <=> S-Adenosyl-L-homocysteine + beta-Tocotrienol (R10492, EC 2.1.1.95). Catalysed by tocopherol O-methyltransferase: Gasu_24450.

Reaction sequence 49 (genes listed for only part of it):
(1) 5-Phospho-alpha-D-ribose 1-diphosphate + L-Glutamine <=> 5-Phosphoribosylamine. 5-Phosphoribosylamine + Diphosphate + L-Glutamate <=> L-Glutamine + 5-Phospho-alpha-D-ribose 1-diphosphate + H2O (R01072, EC 2.4.2.14). Catalysed by amidophosphoribosyltransferase: Gasu_46700.
(2) 5-Phosphoribosylamine <=> 5'-Phosphoribosylglycinamide. ATP + 5-Phosphoribosylamine + Glycine <=> ADP + Orthophosphate + 5'-Phosphoribosylglycinamide (R04144, EC 6.3.4.13). Catalysed by phosphoribosylamine---glycine ligase: Gasu_25000.
(3) 5'-Phosphoribosylglycinamide <=> 5'-Phosphoribosyl-N-formylglycinamide. Reaction R04325 or R06974. No gene is listed for this step.
(4) 5'-Phosphoribosyl-N-formylglycinamide <=> 2-(Formamido)-N1-(5'-phosphoribosyl)acetamidine. ATP + 5'-Phosphoribosyl-N-formylglycinamide + L-Glutamine + H2O <=> ADP + Orthophosphate + 2-(Formamido)-N1-(5'-phosphoribosyl)acetamidine + L-Glutamate (R04463, EC 6.3.5.3). Catalysed by phosphoribosylformylglycinamidine synthase: Gasu_48850.
(5) 2-(Formamido)-N1-(5'-phosphoribosyl)acetamidine <=> Aminoimidazole ribotide. ATP + 2-(Formamido)-N1-(5'-phosphoribosyl)acetamidine <=> ADP + Orthophosphate + Aminoimidazole ribotide (R04208, EC 6.3.3.1). Catalysed by phosphoribosylformylglycinamidine cyclo-ligase: Gasu_21160.
(6) Aminoimidazole ribotide <=> 5-Carboxyamino-1-(5-phospho-D-ribosyl)imidazole. Reaction R07404. No gene is listed for this step.
(7) 5-Carboxyamino-1-(5-phospho-D-ribosyl)imidazole <=> 1-(5-Phospho-D-ribosyl)-5-amino-4-imidazolecarboxylate. Reaction R07405. No gene is listed for this step.
(8) 1-(5-Phospho-D-ribosyl)-5-amino-4-imidazolecarboxylate <=> 1-(5'-Phosphoribosyl)-5-amino-4-(N-succinocarboxamide)-imidazole. ATP + 1-(5-Phospho-D-ribosyl)-5-amino-4-imidazolecarboxylate + L-Aspartate <=> ADP + Orthophosphate + 1-(5'-Phosphoribosyl)-5-amino-4-(N-succinocarboxamide)-imidazole (R04591, EC 6.3.2.6). Catalysed by phosphoribosylaminoimidazole-succinocarboxamide synthase: Gasu_01220.
(9) 1-(5'-Phosphoribosyl)-5-amino-4-(N-succinocarboxamide)-imidazole <=> 1-(5'-Phosphoribosyl)-5-amino-4-imidazolecarboxamide. 1-(5'-Phosphoribosyl)-5-amino-4-(N-succinocarboxamide)-imidazole <=> Fumarate + 1-(5'-Phosphoribosyl)-5-amino-4-imidazolecarboxamide (R04559, EC 4.3.2.2). Catalysed by adenylosuccinate lyase: Gasu_28960.
(10) 1-(5'-Phosphoribosyl)-5-amino-4-imidazolecarboxamide <=> 1-(5'-Phosphoribosyl)-5-formamido-4-imidazolecarboxamide. 10-Formyltetrahydrofolate + 1-(5'-Phosphoribosyl)-5-amino-4-imidazolecarboxamide <=> Tetrahydrofolate + 1-(5'-Phosphoribosyl)-5-formamido-4-imidazolecarboxamide (R04560, EC 2.1.2.3). Catalysed by phosphoribosylaminoimidazolecarboxamide formyltransferase / IMP cyclohydrolase: Gasu_22640.
(11) 1-(5'-Phosphoribosyl)-5-formamido-4-imidazolecarboxamide <=> IMP. IMP + H2O <=> 1-(5'-Phosphoribosyl)-5-formamido-4-imidazolecarboxamide (R01127, EC 3.5.4.10). Catalysed by phosphoribosylaminoimidazolecarboxamide formyltransferase / IMP cyclohydrolase: Gasu_22640.

Reaction sequence 50 (genes listed for only part of it):
(1) Geranylgeranyl diphosphate <=> Prephytoene diphosphate. 2 Geranylgeranyl diphosphate <=> Diphosphate + Prephytoene diphosphate (R02065, EC 2.5.1.32). Catalysed by 15-cis-phytoene synthase: Gasu_32640.
(2) Prephytoene diphosphate <=> 15-cis-Phytoene. Prephytoene diphosphate <=> Diphosphate + 15-cis-Phytoene (R04218, EC 2.5.1.32). Catalysed by 15-cis-phytoene synthase: Gasu_32640.
(3) 15-cis-Phytoene <=> 15,9'-dicis-Phytofluene. Reaction R09653. No gene is listed for this step.
(4) 15,9'-dicis-Phytofluene <=> 9,15,9'-tricis-zeta-Carotene. Reaction R09654. No gene is listed for this step.
(5) 9,15,9'-tricis-zeta-Carotene <=> 9,9'-dicis-zeta-Carotene (R09655, EC 5.2.1.12). Catalysed by zeta-carotene isomerase: Gasu_38400.
(6) 9,9'-dicis-zeta-Carotene <=> 7,9,9'-tricis-Neurosporene. 9,9'-dicis-zeta-Carotene + Quinone <=> 7,9,9'-tricis-Neurosporene + Hydroquinone (R09656, EC 1.3.5.6). Catalysed by zeta-carotene desaturase: Gasu_31940.
(7) 7,9,9'-tricis-Neurosporene <=> 7,9,7',9'-tetracis-Lycopene. 7,9,9'-tricis-Neurosporene + Quinone <=> 7,9,7',9'-tetracis-Lycopene + Hydroquinone (R09658, EC 1.3.5.6). Catalysed by zeta-carotene desaturase: Gasu_31940.
(8) 7,9,7',9'-tetracis-Lycopene <=> Lycopene (R07512, EC 5.2.1.13). Catalysed by prolycopene isomerase: Gasu_12840.
(9) From the product of step 2: 15-cis-Phytoene <=> all-trans-Phytofluene. Reaction R09692. No gene is listed for this step.
(10) all-trans-Phytofluene <=> all-trans-zeta-Carotene. Reaction R04787. No gene is listed for this step.
(11) all-trans-zeta-Carotene <=> all-trans-Neurosporene. all-trans-zeta-Carotene + Reduced acceptor + Oxygen <=> all-trans-Neurosporene + 2 H2O + Acceptor (R04798, EC 1.3.5.6). Catalysed by zeta-carotene desaturase: Gasu_31940.
(12) all-trans-Neurosporene <=> Lycopene. all-trans-Neurosporene + Reduced acceptor + Oxygen <=> Lycopene + Acceptor + 2 H2O (R04800, EC 1.3.5.6). Catalysed by zeta-carotene desaturase: Gasu_31940.

Reaction sequence 51 (genes listed for only part of it):
(1) Malonyl-[acyl-carrier protein] <=> Malonyl-[acp] methyl ester. Reaction R09543. No gene is listed for this step.
(2) Malonyl-[acp] methyl ester <=> 3-Ketoglutaryl-[acp] methyl ester. Malonyl-[acp] methyl ester + Malonyl-[acyl-carrier protein] <=> 3-Ketoglutaryl-[acp] methyl ester + CO2 + Acyl-carrier protein (R10115, EC 2.3.1.179). Catalysed by 3-oxoacyl-[acyl-carrier-protein] synthase II: Gasu_08550, Gasu_14230.
(3) 3-Ketoglutaryl-[acp] methyl ester <=> 3-Hydroxyglutaryl-[acp] methyl ester. 3-Ketoglutaryl-[acp] methyl ester + NADPH + H+ <=> 3-Hydroxyglutaryl-[acp] methyl ester + NADP+ (R10116, EC 1.1.1.100). Catalysed by 3-oxoacyl-[acyl-carrier protein] reductase: Gasu_60850.
(4) 3-Hydroxyglutaryl-[acp] methyl ester <=> Enoylglutaryl-[acp] methyl ester. 3-Hydroxyglutaryl-[acp] methyl ester <=> Enoylglutaryl-[acp] methyl ester + H2O (R10117, EC 4.2.1.59). Catalysed by 3-hydroxyacyl-[acyl-carrier-protein] dehydratase: Gasu_42260.
(5) Enoylglutaryl-[acp] methyl ester <=> Glutaryl-[acp] methyl ester. Enoylglutaryl-[acp] methyl ester + NADPH + H+ <=> Glutaryl-[acp] methyl ester + NADP+ (R10118, EC 1.3.1.10). Catalysed by enoyl-[acyl-carrier protein] reductase I: Gasu_47760.
(6) Glutaryl-[acp] methyl ester <=> 3-Ketopimeloyl-[acp] methyl ester. Glutaryl-[acp] methyl ester + Malonyl-[acyl-carrier protein] <=> 3-Ketopimeloyl-[acp] methyl ester + CO2 + Acyl-carrier protein (R10119, EC 2.3.1.179). Catalysed by 3-oxoacyl-[acyl-carrier-protein] synthase II: Gasu_08550, Gasu_14230.
(7) 3-Ketopimeloyl-[acp] methyl ester <=> 3-Hydroxypimeloyl-[acp] methyl ester. 3-Ketopimeloyl-[acp] methyl ester + NADPH + H+ <=> 3-Hydroxypimeloyl-[acp] methyl ester + NADP+ (R10120, EC 1.1.1.100). Catalysed by 3-oxoacyl-[acyl-carrier protein] reductase: Gasu_60850.
(8) 3-Hydroxypimeloyl-[acp] methyl ester <=> Enoylpimeloyl-[acp] methyl ester. 3-Hydroxypimeloyl-[acp] methyl ester <=> Enoylpimeloyl-[acp] methyl ester + H2O (R10121, EC 4.2.1.59). Catalysed by 3-hydroxyacyl-[acyl-carrier-protein] dehydratase: Gasu_42260.
(9) Enoylpimeloyl-[acp] methyl ester <=> Pimeloyl-[acyl-carrier protein] methyl ester. Enoylpimeloyl-[acp] methyl ester + NADPH + H+ <=> Pimeloyl-[acyl-carrier protein] methyl ester + NADP+ (R10122, EC 1.3.1.10). Catalysed by enoyl-[acyl-carrier protein] reductase I: Gasu_47760.
(10) Pimeloyl-[acyl-carrier protein] methyl ester <=> Pimeloyl-[acyl-carrier protein]. Reaction R09725. No gene is listed for this step.

Reaction sequence 52:
(1) L-Glutamyl-tRNA(Glu) <=> (S)-4-Amino-5-oxopentanoate. Reaction R04109 (Gasu_39730), as in step 2 of reaction sequence 5.
(2) (S)-4-Amino-5-oxopentanoate <=> 5-Aminolevulinate. Reaction R02272 (Gasu_02530), as in step 3 of reaction sequence 5.
(3) 5-Aminolevulinate <=> Porphobilinogen. Reaction R00036 (Gasu_54890), as in step 4 of reaction sequence 5.
(4) Porphobilinogen <=> Hydroxymethylbilane. Reaction R00084 (Gasu_43810), as in step 5 of reaction sequence 5.
(5) Hydroxymethylbilane <=> Uroporphyrinogen III. Reaction R03165 (Gasu_13390), as in step 6 of reaction sequence 5.
(6) Uroporphyrinogen III <=> Coproporphyrinogen III. Reaction R03197 (Gasu_52210), as in step 7 of reaction sequence 5.

The pathway described above: Metabolic pathways - Galdieria sulphuraria
KEGG pathway gsl01100
